streptomycin biosynthesis in Enterobacter hormaechei
Subsystem of Enterobacter-Hormaechei (paromita98/RECONSTRUCTION-OF-GENOME-SCALE-METABOLIC-MODEL), a genome-scale metabolic model of Enterobacter hormaechei. It holds 5 reactions and 3 genes.

- Glucose-1-phosphate ⇌ D-glucose-6-phosphate in the cytosol. alpha-D-Glucose 1-phosphate 1,6-phosphomutase (EC 5.4.2.2, 2.7.5.1), encoded by NZ_CP035385_1_3083795_3082434 or NZ_CP035385_1_3094899_3093532.
- Ribose 1-phosphate ⇌ ribose-5-phosphate in the cytosol. D-Ribose 1,5-phosphomutase (EC 5.4.2.7, 2.7.5.6), encoded by NZ_CP035385_1_3083795_3082434 or NZ_CP035385_1_3094899_3093532 or NZ_CP035385_1_621219_622439.
- alpha-D-Hexose 1-phosphate ⇌ alpha-D-Hexose 6-phosphate in the cytosol. alpha-D-Hexose 1-phosphate 1,6-phosphomutase (EC 5.4.2.2, 2.7.5.1), encoded by NZ_CP035385_1_3083795_3082434 or NZ_CP035385_1_3094899_3093532.
- Glucose-1-phosphate ⇌ beta-D-Glucose 6-phosphate in the cytosol. alpha-D-glucose 1,6-phosphomutase (EC 5.4.2.2, 2.7.5.1), encoded by NZ_CP035385_1_3083795_3082434 or NZ_CP035385_1_3094899_3093532.
- Ribose 1-phosphate ⇌ alpha-D-Ribose 5-phosphate in the cytosol. D-Ribose 1,5-phosphomutase (EC 5.4.2.7, 2.7.5.6), encoded by NZ_CP035385_1_3083795_3082434 or NZ_CP035385_1_3094899_3093532 or NZ_CP035385_1_621219_622439.

Genes: NZ_CP035385_1_3083795_3082434, NZ_CP035385_1_3094899_3093532, NZ_CP035385_1_621219_622439